One subsystem of Recon3D_copy (cdanielmachado/fluxbound), a genome-scale metabolic model of Homo sapiens: 9 reactions and 100 genes (part 64 of 92).
The model file names no subsystems; reactions are grouped by the subsystem or pathway that their identifiers have in BiGG, VMH, KEGG or MetaCyc, so a group may be only a fragment of its pathway.

(continued) ATP5PF and ATP5PO and ATP5MF) or (ATP5PD and ATP5MG and ATP5MGL and DMAC2L and NSF and ATP5F1A and ATP5F1B and ATP5F1C and ATP5F1D and ATP5F1E and ATP5PB and ATP5MC2 and ATP5ME and ATP5PF and ATP5PO and ATP5MF) or (ATP5PD and ATP5MG and ATP5MGL and DMAC2L and NSF and ATP5F1A and ATP5F1B and ATP5F1C and ATP5F1D and ATP5F1E and ATP5PB and ATP5MC2 and ATP5ME and ATP5PF and ATP5PO and ATP5MF) or (ATP5PD and ATP5MG and ATP5MGL and DMAC2L and NSF and ATP5F1A and ATP5F1B and ATP5F1C and ATP5F1D and ATP5F1E and ATP5PB and ATP5MC2 and ATP5ME and ATP5PF and ATP5PO and ATP5MF) or (ATP5PD and ATP5MG and ATP5MGL and DMAC2L and NSF and ATP5F1A and ATP5F1B and ATP5F1C and ATP5F1D and ATP5F1E and ATP5PB and ATP5MC2 and ATP5ME and ATP5PF and ATP5PO and ATP5MF) or (ATP5PD and ATP5MG and ATP5MGL and DMAC2L and NSF and ATP5F1A and ATP5F1B and ATP5F1C and ATP5F1D and ATP5F1E and ATP5PB and ATP5MC2 and ATP5ME and ATP5PF and ATP5PO and ATP5MF) or (ATP5PD and ATP5MG and ATP5MGL and DMAC2L and NSF and ATP5F1A and ATP5F1B and ATP5F1C and ATP5F1D and ATP5F1E and ATP5PB and ATP5MC2 and ATP5ME and ATP5PF and ATP5PO and ATP5MF) or (ATP5PD and ATP5MG and ATP5MGL and DMAC2L and NSF and ATP5F1A and ATP5F1B and ATP5F1C and ATP5F1D and ATP5F1E and ATP5PB and ATP5MC2 and ATP5ME and ATP5PF and ATP5PO and ATP5MF) or (ATP5PD and ATP5MG and ATP5MGL and DMAC2L and NSF and ATP5F1A and ATP5F1B and ATP5F1C and ATP5F1D and ATP5F1E and ATP5PB and ATP5MC2 and ATP5ME and ATP5PF and ATP5PO and ATP5MF) or (ATP5PD and ATP5MG and ATP5MGL and DMAC2L and NSF and ATP5F1A and ATP5F1B and ATP5F1C and ATP5F1D and ATP5F1E and ATP5PB and ATP5MC2 and ATP5ME and ATP5PF and ATP5PO and ATP5MF) or (ATP5PD and ATP5MG and ATP5MGL and DMAC2L and NSF and ATP5F1A and ATP5F1B and ATP5F1C and ATP5F1D and ATP5F1E and ATP5PB and ATP5MC2 and ATP5ME and ATP5PF and ATP5PO and ATP5MF) or (ATP5PD and ATP5MG and ATP5MGL and DMAC2L and NSF and ATP5F1A and ATP5F1B and ATP5F1C and ATP5F1D and ATP5F1E and ATP5PB and ATP5MC2 and ATP5ME and ATP5PF and ATP5PO and ATP5MF) or (ATP5PD and ATP5MG and ATP5MGL and DMAC2L and NSF and ATP5F1A and ATP5F1B and ATP5F1C and ATP5F1D and ATP5F1E and ATP5PB and ATP5MC2 and ATP5ME and ATP5PF and ATP5PO and ATP5MF) or (ATP5PD and ATP5MG and ATP5MGL and DMAC2L and NSF and ATP5F1A and ATP5F1B and ATP5F1C and ATP5F1D and ATP5F1E and ATP5PB and ATP5MC2 and ATP5ME and ATP5PF and ATP5PO and ATP5MF) or (ATP5PD and ATP5MG and ATP5MGL and DMAC2L and NSF and ATP5F1A and ATP5F1B and ATP5F1C and ATP5F1D and ATP5F1E and ATP5PB and ATP5MC2 and ATP5ME and ATP5PF and ATP5PO and ATP5MF) or (ATP5PD and ATP5MG and ATP5MGL and DMAC2L and NSF and ATP5F1A and ATP5F1B and ATP5F1C and ATP5F1D and ATP5F1E and ATP5PB and ATP5MC2 and ATP5ME and ATP5PF and ATP5PO and ATP5MF) or (ATP5PD and ATP5MG and ATP5MGL and DMAC2L and NSF and ATP5F1A and ATP5F1B and ATP5F1C and ATP5F1D and ATP5F1E and ATP5PB and ATP5MC2 and ATP5ME and ATP5PF and ATP5PO and ATP5MF) or (ATP5PD and ATP5MG and ATP5MGL and DMAC2L and NSF and ATP5F1A and ATP5F1B and ATP5F1C and ATP5F1D and ATP5F1E and ATP5PB and ATP5MC2 and ATP5ME and ATP5PF and ATP5PO and ATP5MF) or (ATP5PD and ATP5MG and ATP5MGL and DMAC2L and NSF and ATP5F1A and ATP5F1B and ATP5F1C and ATP5F1D and ATP5F1E and ATP5PB and ATP5MC2 and ATP5ME and ATP5PF and ATP5PO and ATP5MF) or (ATP5PD and ATP5MG and ATP5MGL and DMAC2L and NSF and ATP5F1A and ATP5F1B and ATP5F1C and ATP5F1D and ATP5F1E and ATP5PB and ATP5MC2 and ATP5ME and ATP5PF and ATP5PO and ATP5MF) or (ATP5PD and ATP5MG and ATP5MGL and DMAC2L and NSF and ATP5F1A and ATP5F1B and ATP5F1C and ATP5F1D and ATP5F1E and ATP5PB and ATP5MC3 and ATP5ME and ATP5PF and ATP5PO and ATP5MF) or (ATP5PD and ATP5MG and ATP5MGL and DMAC2L and NSF and ATP5F1A and ATP5F1B and ATP5F1C and ATP5F1D and ATP5F1E and ATP5PB and ATP5MC3 and ATP5ME and ATP5PF and ATP5PO and ATP5MF) or (ATP5PD and ATP5MG and ATP5MGL and DMAC2L and NSF and ATP5F1A and ATP5F1B and ATP5F1C and ATP5F1D and ATP5F1E and ATP5PB and ATP5MC3 and ATP5ME and ATP5PF and ATP5PO and ATP5MF) or (ATP5PD and ATP5MG and ATP5MGL and DMAC2L and NSF and ATP5F1A and ATP5F1B and ATP5F1C and ATP5F1D and ATP5F1E and ATP5PB and ATP5MC3 and ATP5ME and ATP5PF and ATP5PO and ATP5MF) or (ATP5PD and ATP5MG and ATP5MGL and DMAC2L and NSF and ATP5F1A and ATP5F1B and ATP5F1C and ATP5F1D and ATP5F1E and ATP5PB and ATP5MC3 and ATP5ME and ATP5PF and ATP5PO and ATP5MF) or (ATP5PD and ATP5MG and ATP5MGL and DMAC2L and NSF and ATP5F1A and ATP5F1B and ATP5F1C and ATP5F1D and ATP5F1E and ATP5PB and ATP5MC3 and ATP5ME and ATP5PF and ATP5PO and ATP5MF) or (ATP5PD and ATP5MG and ATP5MGL and DMAC2L and NSF and ATP5F1A and ATP5F1B and ATP5F1C and ATP5F1D and ATP5F1E and ATP5PB and ATP5MC3 and ATP5ME and ATP5PF and ATP5PO and ATP5MF) or (ATP5PD and ATP5MG and ATP5MGL and DMAC2L and NSF and ATP5F1A and ATP5F1B and ATP5F1C and ATP5F1D and ATP5F1E and ATP5PB and ATP5MC3 and ATP5ME and ATP5PF and ATP5PO and ATP5MF) or (ATP5PD and ATP5MG and ATP5MGL and DMAC2L and NSF and ATP5F1A and ATP5F1B and ATP5F1C and ATP5F1D and ATP5F1E and ATP5PB and ATP5MC3 and ATP5ME and ATP5PF and ATP5PO and ATP5MF) or (ATP5PD and ATP5MG and ATP5MGL and DMAC2L and NSF and ATP5F1A and ATP5F1B and ATP5F1C and ATP5F1D and ATP5F1E and ATP5PB and ATP5MC3 and ATP5ME and ATP5PF and ATP5PO and ATP5MF) or (ATP5PD and ATP5MG and ATP5MGL and DMAC2L and NSF and ATP5F1A and ATP5F1B and ATP5F1C and ATP5F1D and ATP5F1E and ATP5PB and ATP5MC3 and ATP5ME and ATP5PF and ATP5PO and ATP5MF) or (ATP5PD and ATP5MG and ATP5MGL and DMAC2L and NSF and ATP5F1A and ATP5F1B and ATP5F1C and ATP5F1D and ATP5F1E and ATP5PB and ATP5MC3 and ATP5ME and ATP5PF and ATP5PO and ATP5MF) or (ATP5PD and ATP5MG and ATP5MGL and DMAC2L and NSF and ATP5F1A and ATP5F1B and ATP5F1C and ATP5F1D and ATP5F1E and ATP5PB and ATP5MC3 and ATP5ME and ATP5PF and ATP5PO and ATP5MF) or (ATP5PD and ATP5MG and ATP5MGL and DMAC2L and NSF and ATP5F1A and ATP5F1B and ATP5F1C and ATP5F1D and ATP5F1E and ATP5PB and ATP5MC3 and ATP5ME and ATP5PF and ATP5PO and ATP5MF) or (ATP5PD and ATP5MG and ATP5MGL and DMAC2L and NSF and ATP5F1A and ATP5F1B and ATP5F1C and ATP5F1D and ATP5F1E and ATP5PB and ATP5MC3 and ATP5ME and ATP5PF and ATP5PO and ATP5MF) or (ATP5PD and ATP5MG and ATP5MGL and DMAC2L and NSF and ATP5F1A and ATP5F1B and ATP5F1C and ATP5F1D and ATP5F1E and ATP5PB and ATP5MC3 and ATP5ME and ATP5PF and ATP5PO and ATP5MF) or (ATP5PD and ATP5MG and ATP5MGL and DMAC2L and NSF and ATP5F1A and ATP5F1B and ATP5F1C and ATP5F1D and ATP5F1E and ATP5PB and ATP5MC3 and ATP5ME and ATP5PF and ATP5PO and ATP5MF) or (ATP5PD and ATP5MG and ATP5MGL and DMAC2L and NSF and ATP5F1A and ATP5F1B and ATP5F1C and ATP5F1D and ATP5F1E and ATP5PB and ATP5MC3 and ATP5ME and ATP5PF and ATP5PO and ATP5MF) or (ATP5PD and ATP5MG and ATP5MGL and DMAC2L and NSF and ATP5F1A and ATP5F1B and ATP5F1C and ATP5F1D and ATP5F1E and ATP5PB and ATP5MC3 and ATP5ME and ATP5PF and ATP5PO and ATP5MF) or (ATP5PD and ATP5MG and ATP5MGL and DMAC2L and NSF and ATP5F1A and ATP5F1B and ATP5F1C and ATP5F1D and ATP5F1E and ATP5PB and ATP5MC3 and ATP5ME and ATP5PF and ATP5PO and ATP5MF) or (ATP5PD and ATP5MG and ATP5MGL and DMAC2L and NSF and ATP5F1A and ATP5F1B and ATP5F1C and ATP5F1D and ATP5F1E and ATP5PB and ATP5MC3 and ATP5ME and ATP5PF and ATP5PO and ATP5MF) or (ATP5PD and ATP5MG and ATP5MGL and DMAC2L and NSF and ATP5F1A and ATP5F1B and ATP5F1C and ATP5F1D and ATP5F1E and ATP5PB and ATP5MC3 and ATP5ME and ATP5PF and ATP5PO and ATP5MF) or (ATP5PD and ATP5MG and ATP5MGL and DMAC2L and NSF and ATP5F1A and ATP5F1B and ATP5F1C and ATP5F1D and ATP5F1E and ATP5PB and ATP5MC3 and ATP5ME and ATP5PF and ATP5PO and ATP5MF) or (ATP5PD and ATP5MG and ATP5MGL and DMAC2L and NSF and ATP5F1A and ATP5F1B and ATP5F1C and ATP5F1D and ATP5F1E and ATP5PB and ATP5MC3 and ATP5ME and ATP5PF and ATP5PO and ATP5MF) or (ATP5PD and ATP5MG and ATP5MGL and DMAC2L and NSF and ATP5F1A and ATP5F1B and ATP5F1C and ATP5F1D and ATP5F1E and ATP5PB and ATP5MC3 and ATP5ME and ATP5PF and ATP5PO and ATP5MF) or (ATP5PD and ATP5MG and ATP5MGL and DMAC2L and NSF and ATP5F1A and ATP5F1B and ATP5F1C and ATP5F1D and ATP5F1E and ATP5PB and ATP5MC3 and ATP5ME and ATP5PF and ATP5PO and ATP5MF) or (ATP5PD and ATP5MG and ATP5MGL and DMAC2L and NSF and ATP5F1A and ATP5F1B and ATP5F1C and ATP5F1D and ATP5F1E and ATP5PB and ATP5MC3 and ATP5ME and ATP5PF and ATP5PO and ATP5MF) or (ATP5PD and ATP5MG and ATP5MGL and DMAC2L and NSF and ATP5F1A and ATP5F1B and ATP5F1C and ATP5F1D and ATP5F1E and ATP5PB and ATP5MC3 and ATP5ME and ATP5PF and ATP5PO and ATP5MF) or (ATP5PD and ATP5MG and ATP5MGL and DMAC2L and NSF and ATP5F1A and ATP5F1B and ATP5F1C and ATP5F1D and ATP5F1E and ATP5PB and ATP5MC3 and ATP5ME and ATP5PF and ATP5PO and ATP5MF) or (ATP5PD and ATP5MG and ATP5MGL and DMAC2L and NSF and ATP5F1A and ATP5F1B and ATP5F1C and ATP5F1D and ATP5F1E and ATP5PB and ATP5MC3 and ATP5ME and ATP5PF and ATP5PO and ATP5MF) or (ATP5PD and ATP5MG and ATP5MGL and DMAC2L and NSF and ATP5F1A and ATP5F1B and ATP5F1C and ATP5F1D and ATP5F1E and ATP5PB and ATP5MC3 and ATP5ME and ATP5PF and ATP5PO and ATP5MF) or (ATP5PD and ATP5MG and ATP5MGL and DMAC2L and NSF and ATP5F1A and ATP5F1B and ATP5F1C and ATP5F1D and ATP5F1E and ATP5PB and ATP5MC3 and ATP5ME and ATP5PF and ATP5PO and ATP5MF) or (ATP5PD and ATP5MG and ATP5MGL and DMAC2L and NSF and ATP5F1A and ATP5F1B and ATP5F1C and ATP5F1D and ATP5F1E and ATP5PB and ATP5MC3 and ATP5ME and ATP5PF and ATP5PO and ATP5MF) or (ATP5PD and ATP5MG and ATP5MGL and DMAC2L and NSF and ATP5F1A and ATP5F1B and ATP5F1C and ATP5F1D and ATP5F1E and ATP5PB and ATP5MC3 and ATP5ME and ATP5PF and ATP5PO and ATP5MF) or (ATP5PD and ATP5MG and ATP5MGL and DMAC2L and NSF and ATP5F1A and ATP5F1B and ATP5F1C and ATP5F1D and ATP5F1E and ATP5PB and ATP5MC3 and ATP5ME and ATP5PF and ATP5PO and ATP5MF) or (ATP5PD and ATP5MG and ATP5MGL and DMAC2L and NSF and ATP5F1A and ATP5F1B and ATP5F1C and ATP5F1D and ATP5F1E and ATP5PB and ATP5MC3 and ATP5ME and ATP5PF and ATP5PO and ATP5MF) or (ATP5PD and ATP5MG and ATP5MGL and DMAC2L and NSF and ATP5F1A and ATP5F1B and ATP5F1C and ATP5F1D and ATP5F1E and ATP5PB and ATP5MC3 and ATP5ME and ATP5PF and ATP5PO and ATP5MF) or (ATP5PD and ATP5MG and ATP5MGL and DMAC2L and NSF and ATP5F1A and ATP5F1B and ATP5F1C and ATP5F1D and ATP5F1E and ATP5PB and ATP5MC3 and ATP5ME and ATP5PF and ATP5PO and ATP5MF) or (ATP5PD and ATP5MG and ATP5MGL and DMAC2L and NSF and ATP5F1A and ATP5F1B and ATP5F1C and ATP5F1D and ATP5F1E and ATP5PB and ATP5MC3 and ATP5ME and ATP5PF and ATP5PO and ATP5MF) or (ATP5PD and ATP5MG and ATP5MGL and DMAC2L and NSF and ATP5F1A and ATP5F1B and ATP5F1C and ATP5F1D and ATP5F1E and ATP5PB and ATP5MC3 and ATP5ME and ATP5PF and ATP5PO and ATP5MF) or (ATP5PD and ATP5MG and ATP5MGL and DMAC2L and NSF and ATP5F1A and ATP5F1B and ATP5F1C and ATP5F1D and ATP5F1E and ATP5PB and ATP5MC3 and ATP5ME and ATP5PF and ATP5PO and ATP5MF) or (ATP5PD and ATP5MG and ATP5MGL and DMAC2L and NSF and ATP5F1A and ATP5F1B and ATP5F1C and ATP5F1D and ATP5F1E and ATP5PB and ATP5MC3 and ATP5ME and ATP5PF and ATP5PO and ATP5MF) or (ATP5PD and ATP5MG and ATP5MGL and DMAC2L and NSF and ATP5F1A and ATP5F1B and ATP5F1C and ATP5F1D and ATP5F1E and ATP5PB and ATP5MC3 and ATP5ME and ATP5PF and ATP5PO and ATP5MF) or (ATP5PD and ATP5MG and ATP5MGL and DMAC2L and NSF and ATP5F1A and ATP5F1B and ATP5F1C and ATP5F1D and ATP5F1E and ATP5PB and ATP5MC3 and ATP5ME and ATP5PF and ATP5PO and ATP5MF) or (ATP5PD and ATP5MG and ATP5MGL and DMAC2L and NSF and ATP5F1A and ATP5F1B and ATP5F1C and ATP5F1D and ATP5F1E and ATP5PB and ATP5MC3 and ATP5ME and ATP5PF and ATP5PO and ATP5MF) or (ATP5PD and ATP5MG and ATP5MGL and DMAC2L and NSF and ATP5F1A and ATP5F1B and ATP5F1C and ATP5F1D and ATP5F1E and ATP5PB and ATP5MC1 and ATP5ME and ATP5PF and ATP5PO and ATP5MF) or (ATP5PD and ATP5MG and ATP5MGL and DMAC2L and NSF and ATP5F1A and ATP5F1B and ATP5F1C and ATP5F1D and ATP5F1E and ATP5PB and ATP5MC1 and ATP5ME and ATP5PF and ATP5PO and ATP5MF) or (ATP5PD and ATP5MG and ATP5MGL and DMAC2L and NSF and ATP5F1A and ATP5F1B and ATP5F1C and ATP5F1D and ATP5F1E and ATP5PB and ATP5MC1 and ATP5ME and ATP5PF and ATP5PO and ATP5MF) or (ATP5PD and ATP5MG and ATP5MGL and DMAC2L and NSF and ATP5F1A and ATP5F1B and ATP5F1C and ATP5F1D and ATP5F1E and ATP5PB and ATP5MC1 and ATP5ME and ATP5PF and ATP5PO and ATP5MF) or (ATP5PD and ATP5MG and ATP5MGL and DMAC2L and NSF and ATP5F1A and ATP5F1B and ATP5F1C and ATP5F1D and ATP5F1E and ATP5PB and ATP5MC1 and ATP5ME and ATP5PF and ATP5PO and ATP5MF) or (ATP5PD and ATP5MG and ATP5MGL and DMAC2L and NSF and ATP5F1A and ATP5F1B and ATP5F1C and ATP5F1D and ATP5F1E and ATP5PB and ATP5MC1 and ATP5ME and ATP5PF and ATP5PO and ATP5MF) or (ATP5PD and ATP5MG and ATP5MGL and DMAC2L and NSF and ATP5F1A and ATP5F1B and ATP5F1C and ATP5F1D and ATP5F1E and ATP5PB and ATP5MC1 and ATP5ME and ATP5PF and ATP5PO and ATP5MF) or (ATP5PD and ATP5MG and ATP5MGL and DMAC2L and NSF and ATP5F1A and ATP5F1B and ATP5F1C and ATP5F1D and ATP5F1E and ATP5PB and ATP5MC1 and ATP5ME and ATP5PF and ATP5PO and ATP5MF) or (ATP5PD and ATP5MG and ATP5MGL and DMAC2L and NSF and ATP5F1A and ATP5F1B and ATP5F1C and ATP5F1D and ATP5F1E and ATP5PB and ATP5MC1 and ATP5ME and ATP5PF and ATP5PO and ATP5MF) or (ATP5PD and ATP5MG and ATP5MGL and DMAC2L and NSF and ATP5F1A and ATP5F1B and ATP5F1C and ATP5F1D and ATP5F1E and ATP5PB and ATP5MC1 and ATP5ME and ATP5PF and ATP5PO and ATP5MF) or (ATP5PD and ATP5MG and ATP5MGL and DMAC2L and NSF and ATP5F1A and ATP5F1B and ATP5F1C and ATP5F1D and ATP5F1E and ATP5PB and ATP5MC1 and ATP5ME and ATP5PF and ATP5PO and ATP5MF) or (ATP5PD and ATP5MG and ATP5MGL and DMAC2L and NSF and ATP5F1A and ATP5F1B and ATP5F1C and ATP5F1D and ATP5F1E and ATP5PB and ATP5MC1 and ATP5ME and ATP5PF and ATP5PO and ATP5MF) or (ATP5PD and ATP5MG and ATP5MGL and DMAC2L and NSF and ATP5F1A and ATP5F1B and ATP5F1C and ATP5F1D and ATP5F1E and ATP5PB and ATP5MC1 and ATP5ME and ATP5PF and ATP5PO and ATP5MF) or (ATP5PD and ATP5MG and ATP5MGL and DMAC2L and NSF and ATP5F1A and ATP5F1B and ATP5F1C and ATP5F1D and ATP5F1E and ATP5PB and ATP5MC1 and ATP5ME and ATP5PF and ATP5PO and ATP5MF) or (ATP5PD and ATP5MG and ATP5MGL and DMAC2L and NSF and ATP5F1A and ATP5F1B and ATP5F1C and ATP5F1D and ATP5F1E and ATP5PB and ATP5MC1 and ATP5ME and ATP5PF and ATP5PO and ATP5MF) or (ATP5PD and ATP5MG and ATP5MGL and DMAC2L and NSF and ATP5F1A and ATP5F1B and ATP5F1C and ATP5F1D and ATP5F1E and ATP5PB and ATP5MC1 and ATP5ME and ATP5PF and ATP5PO and ATP5MF) or (ATP5PD and ATP5MG and ATP5MGL and DMAC2L and NSF and ATP5F1A and ATP5F1B and ATP5F1C and ATP5F1D and ATP5F1E and ATP5PB and ATP5MC1 and ATP5ME and ATP5PF and ATP5PO and ATP5MF) or (ATP5PD and ATP5MG and ATP5MGL and DMAC2L and NSF and ATP5F1A and ATP5F1B and ATP5F1C and ATP5F1D and ATP5F1E and ATP5PB and ATP5MC1 and ATP5ME and ATP5PF and ATP5PO and ATP5MF) or (ATP5PD and ATP5MG and ATP5MGL and DMAC2L and NSF and ATP5F1A and ATP5F1B and ATP5F1C and ATP5F1D and ATP5F1E and ATP5PB and ATP5MC1 and ATP5ME and ATP5PF and ATP5PO and ATP5MF) or (ATP5PD and ATP5MG and ATP5MGL and DMAC2L and NSF and ATP5F1A and ATP5F1B and ATP5F1C and ATP5F1D and ATP5F1E and ATP5PB and ATP5MC1 and ATP5ME and ATP5PF and ATP5PO and ATP5MF) or (ATP5PD and ATP5MG and ATP5MGL and DMAC2L and NSF and ATP5F1A and ATP5F1B and ATP5F1C and ATP5F1D and ATP5F1E and ATP5PB and ATP5MC1 and ATP5ME and ATP5PF and ATP5PO and ATP5MF) or (ATP5PD and ATP5MG and ATP5MGL and DMAC2L and NSF and ATP5F1A and ATP5F1B and ATP5F1C and ATP5F1D and ATP5F1E and ATP5PB and ATP5MC1 and ATP5ME and ATP5PF and ATP5PO and ATP5MF) or (ATP5PD and ATP5MG and ATP5MGL and DMAC2L and NSF and ATP5F1A and ATP5F1B and ATP5F1C and ATP5F1D and ATP5F1E and ATP5PB and ATP5MC1 and ATP5ME and ATP5PF and ATP5PO and ATP5MF) or (ATP5PD and ATP5MG and ATP5MGL and DMAC2L and NSF and ATP5F1A and ATP5F1B and ATP5F1C and ATP5F1D and ATP5F1E and ATP5PB and ATP5MC1 and ATP5ME and ATP5PF and ATP5PO and ATP5MF) or (ATP5PD and ATP5MG and ATP5MGL and DMAC2L and NSF and ATP5F1A and ATP5F1B and ATP5F1C and ATP5F1D and ATP5F1E and ATP5PB and ATP5MC1 and ATP5ME and ATP5PF and ATP5PO and ATP5MF) or (ATP5PD and ATP5MG and ATP5MGL and DMAC2L and NSF and ATP5F1A and ATP5F1B and ATP5F1C and ATP5F1D and ATP5F1E and ATP5PB and ATP5MC1 and ATP5ME and ATP5PF and ATP5PO and ATP5MF) or (ATP5PD and ATP5MG and ATP5MGL and DMAC2L and NSF and ATP5F1A and ATP5F1B and ATP5F1C and ATP5F1D and ATP5F1E and ATP5PB and ATP5MC1 and ATP5ME and ATP5PF and ATP5PO and ATP5MF) or (ATP5PD and ATP5MG and ATP5MGL and DMAC2L and NSF and ATP5F1A and ATP5F1B and ATP5F1C and ATP5F1D and ATP5F1E and ATP5PB and ATP5MC1 and ATP5ME and ATP5PF and ATP5PO and ATP5MF) or (ATP5PD and ATP5MG and ATP5MGL and DMAC2L and NSF and ATP5F1A and ATP5F1B and ATP5F1C and ATP5F1D and ATP5F1E and ATP5PB and ATP5MC1 and ATP5ME and ATP5PF and ATP5PO and ATP5MF) or (ATP5PD and ATP5MG and ATP5MGL and DMAC2L and NSF and ATP5F1A and ATP5F1B and ATP5F1C and ATP5F1D and ATP5F1E and ATP5PB and ATP5MC1 and ATP5ME and ATP5PF and ATP5PO and ATP5MF) or (ATP5PD and ATP5MG and ATP5MGL and DMAC2L and NSF and ATP5F1A and ATP5F1B and ATP5F1C and ATP5F1D and ATP5F1E and ATP5PB and ATP5MC2 and ATP5ME and ATP5PF and ATP5PO and ATP5MF) or (ATP5PD and ATP5MG and ATP5MGL and DMAC2L and NSF and ATP5F1A and ATP5F1B and ATP5F1C and ATP5F1D and ATP5F1E and ATP5PB and ATP5MC2 and ATP5ME and ATP5PF and ATP5PO and ATP5MF) or (ATP5PD and ATP5MG and ATP5MGL and DMAC2L and NSF and ATP5F1A and ATP5F1B and ATP5F1C and ATP5F1D and ATP5F1E and ATP5PB and ATP5MC2 and ATP5ME and ATP5PF and ATP5PO and ATP5MF) or (ATP5PD and ATP5MG and ATP5MGL and DMAC2L and NSF and ATP5F1A and ATP5F1B and ATP5F1C and ATP5F1D and ATP5F1E and ATP5PB and ATP5MC2 and ATP5ME and ATP5PF and ATP5PO and ATP5MF) or (ATP5PD and ATP5MG and ATP5MGL and DMAC2L and NSF and ATP5F1A and ATP5F1B and ATP5F1C and ATP5F1D and ATP5F1E and ATP5PB and ATP5MC2 and ATP5ME and ATP5PF and ATP5PO and ATP5MF) or (ATP5PD and ATP5MG and ATP5MGL and DMAC2L and NSF and ATP5F1A and ATP5F1B and ATP5F1C and ATP5F1D and ATP5F1E and ATP5PB and ATP5MC2 and ATP5ME and ATP5PF and ATP5PO and ATP5MF) or (ATP5PD and ATP5MG and ATP5MGL and DMAC2L and NSF and ATP5F1A and ATP5F1B and ATP5F1C and ATP5F1D and ATP5F1E and ATP5PB and ATP5MC2 and ATP5ME and ATP5PF and ATP5PO and ATP5MF) or (ATP5PD and ATP5MG and ATP5MGL and DMAC2L and NSF and ATP5F1A and ATP5F1B and ATP5F1C and ATP5F1D and ATP5F1E and ATP5PB and ATP5MC2 and ATP5ME and ATP5PF and ATP5PO and ATP5MF) or (ATP5PD and ATP5MG and ATP5MGL and DMAC2L and NSF and ATP5F1A and ATP5F1B and ATP5F1C and ATP5F1D and ATP5F1E and ATP5PB and ATP5MC2 and ATP5ME and ATP5PF and ATP5PO and ATP5MF) or (ATP5PD and ATP5MG and ATP5MGL and DMAC2L and NSF and ATP5F1A and ATP5F1B and ATP5F1C and ATP5F1D and ATP5F1E and ATP5PB and ATP5MC2 and ATP5ME and ATP5PF and ATP5PO and ATP5MF) or (ATP5PD and ATP5MG and ATP5MGL and DMAC2L and NSF and ATP5F1A and ATP5F1B and ATP5F1C and ATP5F1D and ATP5F1E and ATP5PB and ATP5MC2 and ATP5ME and ATP5PF and ATP5PO and ATP5MF) or (ATP5PD and ATP5MG and ATP5MGL and DMAC2L and NSF and ATP5F1A and ATP5F1B and ATP5F1C and ATP5F1D and ATP5F1E and ATP5PB and ATP5MC2 and ATP5ME and ATP5PF and ATP5PO and ATP5MF) or (ATP5PD and ATP5MG and ATP5MGL and DMAC2L and NSF and ATP5F1A and ATP5F1B and ATP5F1C and ATP5F1D and ATP5F1E and ATP5PB and ATP5MC2 and ATP5ME and ATP5PF and ATP5PO and ATP5MF) or (ATP5PD and ATP5MG and ATP5MGL and DMAC2L and NSF and ATP5F1A and ATP5F1B and ATP5F1C and ATP5F1D and ATP5F1E and ATP5PB and ATP5MC2 and ATP5ME and ATP5PF and ATP5PO and ATP5MF) or (ATP5PD and ATP5MG and ATP5MGL and DMAC2L and NSF and ATP5F1A and ATP5F1B and ATP5F1C and ATP5F1D and ATP5F1E and ATP5PB and ATP5MC2 and ATP5ME and ATP5PF and ATP5PO and ATP5MF) or (ATP5PD and ATP5MG and ATP5MGL and DMAC2L and NSF and ATP5F1A and ATP5F1B and ATP5F1C and ATP5F1D and ATP5F1E and ATP5PB and ATP5MC2 and ATP5ME and ATP5PF and ATP5PO and ATP5MF) or (ATP5PD and ATP5MG and ATP5MGL and DMAC2L and NSF and ATP5F1A and ATP5F1B and ATP5F1C and ATP5F1D and ATP5F1E and ATP5PB and ATP5MC2 and ATP5ME and ATP5PF and ATP5PO and ATP5MF) or (ATP5PD and ATP5MG and ATP5MGL and DMAC2L and NSF and ATP5F1A and ATP5F1B and ATP5F1C and ATP5F1D and ATP5F1E and ATP5PB and ATP5MC2 and ATP5ME and ATP5PF and ATP5PO and ATP5MF) or (ATP5PD and ATP5MG and ATP5MGL and DMAC2L and NSF and ATP5F1A and ATP5F1B and ATP5F1C and ATP5F1D and ATP5F1E and ATP5PB and ATP5MC2 and ATP5ME and ATP5PF and ATP5PO and ATP5MF) or (ATP5PD and ATP5MG and ATP5MGL and DMAC2L and NSF and ATP5F1A and ATP5F1B and ATP5F1C and ATP5F1D and ATP5F1E and ATP5PB and ATP5MC2 and ATP5ME and ATP5PF and ATP5PO and ATP5MF) or (ATP5PD and ATP5MG and ATP5MGL and DMAC2L and NSF and ATP5F1A and ATP5F1B and ATP5F1C and ATP5F1D and ATP5F1E and ATP5PB and ATP5MC2 and ATP5ME and ATP5PF and ATP5PO and ATP5MF) or (ATP5PD and ATP5MG and ATP5MGL and DMAC2L and NSF and ATP5F1A and ATP5F1B and ATP5F1C and ATP5F1D and ATP5F1E and ATP5PB and ATP5MC2 and ATP5ME and ATP5PF and ATP5PO and ATP5MF) or (ATP5PD and ATP5MG and ATP5MGL and DMAC2L and NSF and ATP5F1A and ATP5F1B and ATP5F1C and ATP5F1D and ATP5F1E and ATP5PB and ATP5MC2 and ATP5ME and ATP5PF and ATP5PO and ATP5MF) or (ATP5PD and ATP5MG and ATP5MGL and DMAC2L and NSF and ATP5F1A and ATP5F1B and ATP5F1C and ATP5F1D and ATP5F1E and ATP5PB and ATP5MC2 and ATP5ME and ATP5PF and ATP5PO and ATP5MF) or (ATP5PD and ATP5MG and ATP5MGL and DMAC2L and NSF and ATP5F1A and ATP5F1B and ATP5F1C and ATP5F1D and ATP5F1E and ATP5PB and ATP5MC2 and ATP5ME and ATP5PF and ATP5PO and ATP5MF) or (ATP5PD and ATP5MG and ATP5MGL and DMAC2L and NSF and ATP5F1A and ATP5F1B and ATP5F1C and ATP5F1D and ATP5F1E and ATP5PB and ATP5MC2 and ATP5ME and ATP5PF and ATP5PO and ATP5MF) or (ATP5PD and ATP5MG and ATP5MGL and DMAC2L and NSF and ATP5F1A and ATP5F1B and ATP5F1C and ATP5F1D and ATP5F1E and ATP5PB and ATP5MC2 and ATP5ME and ATP5PF and ATP5PO and ATP5MF) or (ATP5PD and ATP5MG and ATP5MGL and DMAC2L and NSF and ATP5F1A and ATP5F1B and ATP5F1C and ATP5F1D and ATP5F1E and ATP5PB and ATP5MC2 and ATP5ME and ATP5PF and ATP5PO and ATP5MF) or (ATP5PD and ATP5MG and ATP5MGL and DMAC2L and NSF and ATP5F1A and ATP5F1B and ATP5F1C and ATP5F1D and ATP5F1E and ATP5PB and ATP5MC2 and ATP5ME and ATP5PF and ATP5PO and ATP5MF) or (ATP5PD and ATP5MG and ATP5MGL and DMAC2L and NSF and ATP5F1A and ATP5F1B and ATP5F1C and ATP5F1D and ATP5F1E and ATP5PB and ATP5MC2 and ATP5ME and ATP5PF and ATP5PO and ATP5MF) or (ATP5PD and ATP5MG and ATP5MGL and DMAC2L and NSF and ATP5F1A and ATP5F1B and ATP5F1C and ATP5F1D and ATP5F1E and ATP5PB and ATP5MC3 and ATP5ME and ATP5PF and ATP5PO and ATP5MF) or (ATP5PD and ATP5MG and ATP5MGL and DMAC2L and NSF and ATP5F1A and ATP5F1B and ATP5F1C and ATP5F1D and ATP5F1E and ATP5PB and ATP5MC3 and ATP5ME and ATP5PF and ATP5PO and ATP5MF) or (ATP5PD and ATP5MG and ATP5MGL and DMAC2L and NSF and ATP5F1A and ATP5F1B and ATP5F1C and ATP5F1D and ATP5F1E and ATP5PB and ATP5MC3 and ATP5ME and ATP5PF and ATP5PO and ATP5MF) or (ATP5PD and ATP5MG and ATP5MGL and DMAC2L and NSF and ATP5F1A and ATP5F1B and ATP5F1C and ATP5F1D and ATP5F1E and ATP5PB and ATP5MC3 and ATP5ME and ATP5PF and ATP5PO and ATP5MF) or (ATP5PD and ATP5MG and ATP5MGL and DMAC2L and NSF and ATP5F1A and ATP5F1B and ATP5F1C and ATP5F1D and ATP5F1E and ATP5PB and ATP5MC3 and ATP5ME and ATP5PF and ATP5PO and ATP5MF) or (ATP5PD and ATP5MG and ATP5MGL and DMAC2L and NSF and ATP5F1A and ATP5F1B and ATP5F1C and ATP5F1D and ATP5F1E and ATP5PB and ATP5MC3 and ATP5ME and ATP5PF and ATP5PO and ATP5MF) or (ATP5PD and ATP5MG and ATP5MGL and DMAC2L and NSF and ATP5F1A and ATP5F1B and ATP5F1C and ATP5F1D and ATP5F1E and ATP5PB and ATP5MC3 and ATP5ME and ATP5PF and ATP5PO and ATP5MF) or (ATP5PD and ATP5MG and ATP5MGL and DMAC2L and NSF and ATP5F1A and ATP5F1B and ATP5F1C and ATP5F1D and ATP5F1E and ATP5PB and ATP5MC3 and ATP5ME and ATP5PF and ATP5PO and ATP5MF) or (ATP5PD and ATP5MG and ATP5MGL and DMAC2L and NSF and ATP5F1A and ATP5F1B and ATP5F1C and ATP5F1D and ATP5F1E and ATP5PB and ATP5MC3 and ATP5ME and ATP5PF and ATP5PO and ATP5MF) or (ATP5PD and ATP5MG and ATP5MGL and DMAC2L and NSF and ATP5F1A and ATP5F1B and ATP5F1C and ATP5F1D and ATP5F1E and ATP5PB and ATP5MC3 and ATP5ME and ATP5PF and ATP5PO and ATP5MF) or (ATP5PD and ATP5MG and ATP5MGL and DMAC2L and NSF and ATP5F1A and ATP5F1B and ATP5F1C and ATP5F1D and ATP5F1E and ATP5PB and ATP5MC3 and ATP5ME and ATP5PF and ATP5PO and ATP5MF) or (ATP5PD and ATP5MG and ATP5MGL and DMAC2L and NSF and ATP5F1A and ATP5F1B and ATP5F1C and ATP5F1D and ATP5F1E and ATP5PB and ATP5MC3 and ATP5ME and ATP5PF and ATP5PO and ATP5MF) or (ATP5PD and ATP5MG and ATP5MGL and DMAC2L and NSF and ATP5F1A and ATP5F1B and ATP5F1C and ATP5F1D and ATP5F1E and ATP5PB and ATP5MC3 and ATP5ME and ATP5PF and ATP5PO and ATP5MF) or (ATP5PD and ATP5MG and ATP5MGL and DMAC2L and NSF and ATP5F1A and ATP5F1B and ATP5F1C and ATP5F1D and ATP5F1E and ATP5PB and ATP5MC3 and ATP5ME and ATP5PF and ATP5PO and ATP5MF) or (ATP5PD and ATP5MG and ATP5MGL and DMAC2L and NSF and ATP5F1A and ATP5F1B and ATP5F1C and ATP5F1D and ATP5F1E and ATP5PB and ATP5MC3 and ATP5ME and ATP5PF and ATP5PO and ATP5MF) or (ATP5PD and ATP5MG and ATP5MGL and DMAC2L and NSF and ATP5F1A and ATP5F1B and ATP5F1C and ATP5F1D and ATP5F1E and ATP5PB and ATP5MC3 and ATP5ME and ATP5PF and ATP5PO and ATP5MF) or (ATP5PD and ATP5MG and ATP5MGL and DMAC2L and NSF and ATP5F1A and ATP5F1B and ATP5F1C and ATP5F1D and ATP5F1E and ATP5PB and ATP5MC3 and ATP5ME and ATP5PF and ATP5PO and ATP5MF) or (ATP5PD and ATP5MG and ATP5MGL and DMAC2L and NSF and ATP5F1A and ATP5F1B and ATP5F1C and ATP5F1D and ATP5F1E and ATP5PB and ATP5MC3 and ATP5ME and ATP5PF and ATP5PO and ATP5MF) or (ATP5PD and ATP5MG and ATP5MGL and DMAC2L and NSF and ATP5F1A and ATP5F1B and ATP5F1C and ATP5F1D and ATP5F1E and ATP5PB and ATP5MC3 and ATP5ME and ATP5PF and ATP5PO and ATP5MF) or (ATP5PD and ATP5MG and ATP5MGL and DMAC2L and NSF and ATP5F1A and ATP5F1B and ATP5F1C and ATP5F1D and ATP5F1E and ATP5PB and ATP5MC3 and ATP5ME and ATP5PF and ATP5PO and ATP5MF) or (ATP5PD and ATP5MG and ATP5MGL and DMAC2L and NSF and ATP5F1A and ATP5F1B and ATP5F1C and ATP5F1D and ATP5F1E and ATP5PB and ATP5MC3 and ATP5ME and ATP5PF and ATP5PO and ATP5MF) or (ATP5PD and ATP5MG and ATP5MGL and DMAC2L and NSF and ATP5F1A and ATP5F1B and ATP5F1C and ATP5F1D and ATP5F1E and ATP5PB and ATP5MC3 and ATP5ME and ATP5PF and ATP5PO and ATP5MF) or (ATP5PD and ATP5MG and ATP5MGL and DMAC2L and NSF and ATP5F1A and ATP5F1B and ATP5F1C and ATP5F1D and ATP5F1E and ATP5PB and ATP5MC3 and ATP5ME and ATP5PF and ATP5PO and ATP5MF) or (ATP5PD and ATP5MG and ATP5MGL and DMAC2L and NSF and ATP5F1A and ATP5F1B and ATP5F1C and ATP5F1D and ATP5F1E and ATP5PB and ATP5MC3 and ATP5ME and ATP5PF and ATP5PO and ATP5MF) or (ATP5PD and ATP5MG and ATP5MGL and DMAC2L and NSF and ATP5F1A and ATP5F1B and ATP5F1C and ATP5F1D and ATP5F1E and ATP5PB and ATP5MC3 and ATP5ME and ATP5PF and ATP5PO and ATP5MF) or (ATP5PD and ATP5MG and ATP5MGL and DMAC2L and NSF and ATP5F1A and ATP5F1B and ATP5F1C and ATP5F1D and ATP5F1E and ATP5PB and ATP5MC3 and ATP5ME and ATP5PF and ATP5PO and ATP5MF) or (ATP5PD and ATP5MG and ATP5MGL and DMAC2L and NSF and ATP5F1A and ATP5F1B and ATP5F1C and ATP5F1D and ATP5F1E and ATP5PB and ATP5MC3 and ATP5ME and ATP5PF and ATP5PO and ATP5MF) or (ATP5PD and ATP5MG and ATP5MGL and DMAC2L and NSF and ATP5F1A and ATP5F1B and ATP5F1C and ATP5F1D and ATP5F1E and ATP5PB and ATP5MC3 and ATP5ME and ATP5PF and ATP5PO and ATP5MF) or (ATP5PD and ATP5MG and ATP5MGL and DMAC2L and NSF and ATP5F1A and ATP5F1B and ATP5F1C and ATP5F1D and ATP5F1E and ATP5PB and ATP5MC3 and ATP5ME and ATP5PF and ATP5PO and ATP5MF) or (ATP5PD and ATP5MG and ATP5MGL and DMAC2L and NSF and ATP5F1A and ATP5F1B and ATP5F1C and ATP5F1D and ATP5F1E and ATP5PB and ATP5MC3 and ATP5ME and ATP5PF and ATP5PO and ATP5MF) or (ATP5PD and ATP5MG and ATP5MGL and DMAC2L and NSF and ATP5F1A and ATP5F1B and ATP5F1C and ATP5F1D and ATP5F1E and ATP5PB and ATP5MC3 and ATP5ME and ATP5PF and ATP5PO and ATP5MF) or (ATP5PD and ATP5MG and ATP5MGL and DMAC2L and NSF and ATP5F1A and ATP5F1B and ATP5F1C and ATP5F1D and ATP5F1E and ATP5PB and ATP5MC3 and ATP5ME and ATP5PF and ATP5PO and ATP5MF) or (ATP5PD and ATP5MG and ATP5MGL and DMAC2L and NSF and ATP5F1A and ATP5F1B and ATP5F1C and ATP5F1D and ATP5F1E and ATP5PB and ATP5MC3 and ATP5ME and ATP5PF and ATP5PO and ATP5MF) or (ATP5PD and ATP5MG and ATP5MGL and DMAC2L and NSF and ATP5F1A and ATP5F1B and ATP5F1C and ATP5F1D and ATP5F1E and ATP5PB and ATP5MC3 and ATP5ME and ATP5PF and ATP5PO and ATP5MF) or (ATP5PD and ATP5MG and ATP5MGL and DMAC2L and NSF and ATP5F1A and ATP5F1B and ATP5F1C and ATP5F1D and ATP5F1E and ATP5PB and ATP5MC3 and ATP5ME and ATP5PF and ATP5PO and ATP5MF) or (ATP5PD and ATP5MG and ATP5MGL and DMAC2L and NSF and ATP5F1A and ATP5F1B and ATP5F1C and ATP5F1D and ATP5F1E and ATP5PB and ATP5MC3 and ATP5ME and ATP5PF and ATP5PO and ATP5MF) or (ATP5PD and ATP5MG and ATP5MGL and DMAC2L and NSF and ATP5F1A and ATP5F1B and ATP5F1C and ATP5F1D and ATP5F1E and ATP5PB and ATP5MC3 and ATP5ME and ATP5PF and ATP5PO and ATP5MF) or (ATP5PD and ATP5MG and ATP5MGL and DMAC2L and NSF and ATP5F1A and ATP5F1B and ATP5F1C and ATP5F1D and ATP5F1E and ATP5PB and ATP5MC3 and ATP5ME and ATP5PF and ATP5PO and ATP5MF) or (ATP5PD and ATP5MG and ATP5MGL and DMAC2L and NSF and ATP5F1A and ATP5F1B and ATP5F1C and ATP5F1D and ATP5F1E and ATP5PB and ATP5MC3 and ATP5ME and ATP5PF and ATP5PO and ATP5MF) or (ATP5PD and ATP5MG and ATP5MGL and DMAC2L and NSF and ATP5F1A and ATP5F1B and ATP5F1C and ATP5F1D and ATP5F1E and ATP5PB and ATP5MC3 and ATP5ME and ATP5PF and ATP5PO and ATP5MF) or (ATP5PD and ATP5MG and ATP5MGL and DMAC2L and NSF and ATP5F1A and ATP5F1B and ATP5F1C and ATP5F1D and ATP5F1E and ATP5PB and ATP5MC3 and ATP5ME and ATP5PF and ATP5PO and ATP5MF) or (ATP5PD and ATP5MG and ATP5MGL and DMAC2L and NSF and ATP5F1A and ATP5F1B and ATP5F1C and

Subsystem: Oxidative Phosphorylation